One subsystem of KBase model GCF_000803645.1, a genome-scale metabolic model of Sphingopyxis fribergensis: 19 reactions and 31 genes.
The model file names no subsystems; reactions are grouped by the subsystem or pathway that their identifiers have in BiGG, VMH, KEGG or MetaCyc, so a group may be only a fragment of its pathway.

1. ATP:oxaloacetate carboxy-lyase (transphosphorylating;phosphoenolpyruvate-forming), EC 4.1.1.49
   ATP + Oxaloacetate -> ADP + CO2 + Phosphoenolpyruvate  (cytosol)
   Genes: SKP52_RS18160

2. ATP:pyruvate 2-O-phosphotransferase, EC 2.7.1.40
   ATP + Pyruvate <-> ADP + Phosphoenolpyruvate + H+  (cytosol)
   Genes: SKP52_RS04285

3. 2-phospho-D-glycerate hydro-lyase (phosphoenolpyruvate-forming), EC 4.2.1.11
   2-Phospho-D-glycerate <-> H2O + Phosphoenolpyruvate  (cytosol)
   Genes: SKP52_RS05950 and SKP52_RS07055

4. D-Glyceraldehyde-3-phosphate:NAD+ oxidoreductase(phosphorylating), EC 1.2.1.12, 1.2.1.59
   NAD + Phosphate + Glyceraldehyde3-phosphate <-> NADH + H+ + 1,3-Bisphospho-D-glycerate  (cytosol)
   Genes: SKP52_RS08275

5. ATP:3-phospho-D-glycerate 1-phosphotransferase, EC 2.7.2.3
   ATP + 3-Phosphoglycerate <-> ADP + 1,3-Bisphospho-D-glycerate  (cytosol)
   Genes: SKP52_RS08280

6. (S)-Lactate:NAD+ oxidoreductase, EC 1.1.1.27
   NAD + L-Lactate <-> NADH + Pyruvate + H+  (cytosol)
   Genes: SKP52_RS16350

7. pyruvate:thiamin diphosphate acetaldehydetransferase (decarboxylating), EC 1.2.4.1, 2.2.1.6, 4.1.1.1
   Pyruvate + TPP + H+ -> CO2 + 2-Hydroxyethyl-ThPP  (cytosol)
   Genes: (SKP52_RS11955 and SKP52_RS11960) or SKP52_RS23000 or (SKP52_RS07065 and SKP52_RS07070)

8. 2-(alpha-Hydroxyethyl)thiamine diphosphate:lipoamide, EC 1.2.4.1
   Lipoamide + 2-Hydroxyethyl-ThPP <-> TPP + S-Acetyldihydrolipoamide  (cytosol)
   Genes: SKP52_RS23000 or (SKP52_RS07065 and SKP52_RS07070)

9. acetyl-CoA:enzyme N6-(dihydrolipoyl)lysine S-acetyltransferase, EC 2.3.1.12
   Acetyl-CoA + Dihydrolipoamide <-> CoA + S-Acetyldihydrolipoamide  (cytosol)
   Genes: SKP52_RS08690

10. D-glyceraldehyde-3-phosphate aldose-ketose-isomerase, EC 5.3.1.1
   Glyceraldehyde3-phosphate <-> Glycerone-phosphate  (cytosol)
   Genes: SKP52_RS09045

11. 2-Phospho-D-glycerate 2,3-phosphomutase, EC 5.4.2.1, 5.4.2.11, 5.4.2.12
   2-Phospho-D-glycerate <-> 3-Phosphoglycerate  (cytosol)
   Genes: SKP52_RS20620

12. Ethanol:NAD+ oxidoreductase, EC 1.1.1.1, 1.1.1.71
   NAD + Ethanol <-> NADH + H+ + Acetaldehyde  (cytosol)
   Genes: SKP52_RS22290 and SKP52_RS12830 and SKP52_RS04010 and SKP52_RS17465 and SKP52_RS24390 and SKP52_RS19170

13. Acetaldehyde:NAD+ oxidoreductase, EC 1.2.1.3, 1.2.1.5
   H2O + NAD + Acetaldehyde -> NADH + Acetate + 2 H+  (cytosol)
   Genes: SKP52_RS15750 and SKP52_RS24170 and SKP52_RS10980 and SKP52_RS00965 and SKP52_RS01105 and SKP52_RS01040

14. Acetate:CoA ligase (AMP-forming), EC 6.2.1.1
   ATP + CoA + Acetate <-> PPi + AMP + Acetyl-CoA + H+  (cytosol)
   Genes: SKP52_RS16070

15. alpha-D-Glucose 6-phosphate ketol-isomerase, EC 5.1.3.15, 5.3.1.9
   D-glucose-6-phosphate <-> beta-D-Glucose 6-phosphate  (cytosol)
   Genes: SKP52_RS08810

16. beta-D-Glucose 6-phosphate ketol-isomerase, EC 5.3.1.9
   beta-D-Glucose 6-phosphate <-> D-fructose-6-phosphate  (cytosol)
   Genes: SKP52_RS08810

17. ATP:beta-D-glucose 6-phosphotransferase, EC 2.7.1.1, 2.7.1.2
   ATP + beta-D-Glucose <-> ADP + H+ + beta-D-Glucose 6-phosphate  (cytosol)
   Genes: SKP52_RS09420

18. D-glucose 1-epimerase, EC 5.1.3.3
   D-Glucose <-> beta-D-Glucose  (cytosol)
   Genes: SKP52_RS01880

19. alpha-D-Glucose 1-phosphate 1,6-phosphomutase, EC 5.4.2.2, 5.4.2.5
   D-glucose-6-phosphate -> Glucose-1-phosphate  (cytosol)

Genes: SKP52_RS18160, SKP52_RS23000, SKP52_RS07065, SKP52_RS07070, SKP52_RS04285, SKP52_RS08275, SKP52_RS15750, SKP52_RS24170, SKP52_RS10980, SKP52_RS00965, SKP52_RS01105, SKP52_RS01040, SKP52_RS08810, SKP52_RS16350, SKP52_RS09045, SKP52_RS08690, SKP52_RS09420, SKP52_RS08280, SKP52_RS20620, SKP52_RS22290, SKP52_RS12830, SKP52_RS04010, SKP52_RS17465, SKP52_RS24390, SKP52_RS19170, SKP52_RS11955, SKP52_RS11960, SKP52_RS05950, SKP52_RS07055, SKP52_RS16070, SKP52_RS01880

Subsystem: Glycolysis / Gluconeogenesis